A KEGG organism pathway
Organism: Neisseria meningitidis alpha14 (cnl strain) (Prokaryotes > Bacteria > Betaproteobacteria > Neisseria)
Derived from the reference map by orthology, which does not show that the pathway is active here.

[Reaction sequence 1]
(1) Pyruvate => (S)-2-Acetolactate. (S)-2-Acetolactate + CO2 <=> 2 Pyruvate (R00226, EC 2.2.1.6). Catalysed by acetolactate synthase I/II/III large subunit: ilvI (NMO_1388); acetolactate synthase I/III small subunit: ilvH (NMO_1387).
(2) (S)-2-Acetolactate <=> 3-Hydroxy-3-methyl-2-oxobutanoic acid (R05071, EC 1.1.1.86). Catalysed by ketol-acid reductoisomerase: ilvC (NMO_1385).
(3) 3-Hydroxy-3-methyl-2-oxobutanoic acid => (R)-2,3-Dihydroxy-3-methylbutanoate. (R)-2,3-Dihydroxy-3-methylbutanoate + NADP+ <=> 3-Hydroxy-3-methyl-2-oxobutanoic acid + NADPH + H+ (R04440, EC 1.1.1.86). Catalysed by ketol-acid reductoisomerase: ilvC.
* Alternative to steps 2-3: (S)-2-Acetolactate => (R)-2,3-Dihydroxy-3-methylbutanoate. (R)-2,3-Dihydroxy-3-methylbutanoate + NADP+ <=> (S)-2-Acetolactate + NADPH + H+ (R04439, EC 1.1.1.86). Catalysed by ketol-acid reductoisomerase: ilvC.
(4) (R)-2,3-Dihydroxy-3-methylbutanoate => 3-Methyl-2-oxobutanoic acid. (R)-2,3-Dihydroxy-3-methylbutanoate <=> 3-Methyl-2-oxobutanoic acid + H2O (R04441, EC 4.2.1.9). Catalysed by dihydroxy-acid dehydratase: ilvD (NMO_1006).
(5) 3-Methyl-2-oxobutanoic acid <=> L-Valine. L-Valine + 2-Oxoglutarate <=> 3-Methyl-2-oxobutanoic acid + L-Glutamate (R01214, EC 2.6.1.42). Catalysed by branched-chain amino acid aminotransferase: ilvE (NMO_1704).
(6) New starting compound: 2-Oxobutanoate => (S)-2-Aceto-2-hydroxybutanoate. Pyruvate + 2-Oxobutanoate <=> (S)-2-Aceto-2-hydroxybutanoate + CO2 (R08648, EC 2.2.1.6). Catalysed by acetolactate synthase I/II/III large subunit: ilvI; acetolactate synthase I/III small subunit: ilvH.
(7) (S)-2-Aceto-2-hydroxybutanoate <=> (R)-3-Hydroxy-3-methyl-2-oxopentanoate (R05069, EC 1.1.1.86). Catalysed by ketol-acid reductoisomerase: ilvC.
(8) (R)-3-Hydroxy-3-methyl-2-oxopentanoate => (R)-2,3-Dihydroxy-3-methylpentanoate. (R)-2,3-Dihydroxy-3-methylpentanoate + NADP+ <=> (R)-3-Hydroxy-3-methyl-2-oxopentanoate + NADPH + H+ (R05068, EC 1.1.1.86). Catalysed by ketol-acid reductoisomerase: ilvC.
(9) (R)-2,3-Dihydroxy-3-methylpentanoate => (S)-3-Methyl-2-oxopentanoic acid. (R)-2,3-Dihydroxy-3-methylpentanoate <=> (S)-3-Methyl-2-oxopentanoic acid + H2O (R05070, EC 4.2.1.9). Catalysed by dihydroxy-acid dehydratase: ilvD.
(10) (S)-3-Methyl-2-oxopentanoic acid <=> L-Isoleucine. L-Isoleucine + 2-Oxoglutarate <=> (S)-3-Methyl-2-oxopentanoic acid + L-Glutamate (R02199, EC 2.6.1.42). Catalysed by branched-chain amino acid aminotransferase: ilvE.

[Reaction sequence 2]
(1) Oxaloacetate + Acetyl-CoA => Citrate. Citrate + CoA <=> Acetyl-CoA + H2O + Oxaloacetate (R00351, EC 2.3.3.1, 2.3.3.5). Catalysed by citrate synthase: gltA (NMO_0850); 2-methylcitrate synthase: prpC (NMO_1610).
(2) Citrate => Isocitrate. Citrate <=> cis-Aconitate + H2O (R01325, EC 4.2.1.3). Catalysed by aconitate hydratase 2 / 2-methylisocitrate dehydratase: acnB (NMO_1383). Then: Isocitrate <=> cis-Aconitate + H2O (R01900, EC 4.2.1.3). Catalysed by aconitate hydratase 2 / 2-methylisocitrate dehydratase: acnB. Alternatively: Citrate <=> Isocitrate (R01324, EC 4.2.1.3). Catalysed by aconitate hydratase 2 / 2-methylisocitrate dehydratase: acnB.
(3) Isocitrate => 2-Oxoglutarate. Isocitrate + NADP+ <=> Oxalosuccinate + NADPH + H+ (R01899, EC 1.1.1.42). Catalysed by isocitrate dehydrogenase: icd (NMO_0815). Then: Oxalosuccinate <=> 2-Oxoglutarate + CO2 (R00268, EC 1.1.1.42). Catalysed by isocitrate dehydrogenase: icd. Alternatively: Isocitrate + NADP+ <=> 2-Oxoglutarate + CO2 + NADPH + H+ (R00267, EC 1.1.1.42). Catalysed by isocitrate dehydrogenase: icd.

[Reaction sequence 3]
(1) L-Glutamate => N-Acetyl-L-glutamate. Acetyl-CoA + L-Glutamate <=> CoA + N-Acetyl-L-glutamate (R00259, EC 2.3.1.1). Catalysed by glutamate N-acetyltransferase / amino-acid N-acetyltransferase: argJ (NMO_0161); amino-acid N-acetyltransferase: argA (NMO_0290).
(2) N-Acetyl-L-glutamate => N-Acetyl-L-glutamate 5-phosphate. ATP + N-Acetyl-L-glutamate <=> ADP + N-Acetyl-L-glutamate 5-phosphate (R02649, EC 2.7.2.8). Catalysed by acetylglutamate kinase: argB (NMO_0977).
(3) N-Acetyl-L-glutamate 5-phosphate => N-Acetyl-L-glutamate 5-semialdehyde. N-Acetyl-L-glutamate 5-semialdehyde + Orthophosphate + NADP+ <=> N-Acetyl-L-glutamate 5-phosphate + NADPH + H+ (R03443, EC 1.2.1.38). Catalysed by N-acetyl-gamma-glutamyl-phosphate reductase: argC (NMO_0389).
(4) N-Acetyl-L-glutamate 5-semialdehyde => N-Acetylornithine. N-Acetylornithine + 2-Oxoglutarate <=> N-Acetyl-L-glutamate 5-semialdehyde + L-Glutamate (R02283, EC 2.6.1.11). Catalysed by acetylornithine/N-succinyldiaminopimelate aminotransferase: argD (NMO_1210).
(5) N-Acetylornithine => L-Ornithine. N-Acetylornithine + L-Glutamate <=> L-Ornithine + N-Acetyl-L-glutamate (R02282, EC 2.3.1.35). Catalysed by glutamate N-acetyltransferase / amino-acid N-acetyltransferase: argJ.

[Reaction sequence 4]
(1) 3-Methyl-2-oxobutanoic acid + Acetyl-CoA => alpha-Isopropylmalate. alpha-Isopropylmalate + CoA <=> Acetyl-CoA + 3-Methyl-2-oxobutanoic acid + H2O (R01213, EC 2.3.3.13). Catalysed by 2-isopropylmalate synthase: leuA (NMO_0973).
(2) alpha-Isopropylmalate => (2R,3S)-3-Isopropylmalate. alpha-Isopropylmalate <=> 2-Isopropylmaleate + H2O (R03968, EC 4.2.1.33). Catalysed by 3-isopropylmalate/(R)-2-methylmalate dehydratase large subunit: leuC (NMO_1092); 3-isopropylmalate/(R)-2-methylmalate dehydratase small subunit: leuD (NMO_1094). Then: (2R,3S)-3-Isopropylmalate <=> 2-Isopropylmaleate + H2O (R04001, EC 4.2.1.33). Catalysed by 3-isopropylmalate/(R)-2-methylmalate dehydratase large subunit: leuC; 3-isopropylmalate/(R)-2-methylmalate dehydratase small subunit: leuD.
(3) (2R,3S)-3-Isopropylmalate => 4-Methyl-2-oxopentanoate. (2R,3S)-3-Isopropylmalate + NAD+ <=> (2S)-2-Isopropyl-3-oxosuccinate + NADH + H+ (R04426, EC 1.1.1.85). Catalysed by 3-isopropylmalate dehydrogenase: leuB (NMO_1097). Then: 4-Methyl-2-oxopentanoate + CO2 <=> (2S)-2-Isopropyl-3-oxosuccinate (R01652). Non-enzymatic.

[Reaction sequence 5 (genes listed for only part of it)]
(1) Pyruvate => (R)-2-Methylmalate. Reaction R07399. No gene is listed for this step.
(2) (R)-2-Methylmalate => 2-Methylmaleate. (R)-2-Methylmalate <=> 2-Methylmaleate + H2O (R03896, EC 4.2.1.35). Catalysed by 3-isopropylmalate/(R)-2-methylmalate dehydratase large subunit: leuC; 3-isopropylmalate/(R)-2-methylmalate dehydratase small subunit: leuD.
(3) 2-Methylmaleate => D-erythro-3-Methylmalate. 2-Methylmaleate + H2O <=> D-erythro-3-Methylmalate (R03898, EC 4.2.1.35). Catalysed by 3-isopropylmalate/(R)-2-methylmalate dehydratase large subunit: leuC; 3-isopropylmalate/(R)-2-methylmalate dehydratase small subunit: leuD.
(4) D-erythro-3-Methylmalate => 2-Oxobutanoate. 2-Oxobutanoate + CO2 + NADH + H+ <=> D-erythro-3-Methylmalate + NAD+ (R00994, EC 1.1.1.85). Catalysed by 3-isopropylmalate dehydrogenase: leuB.

[Further reactions]
* L-Aspartate => 4-Phospho-L-aspartate. ATP + L-Aspartate <=> ADP + 4-Phospho-L-aspartate (R00480, EC 2.7.2.4). Catalysed by aspartate kinase: lysC (NMO_1322).
* 4-Phospho-L-aspartate => L-Aspartate 4-semialdehyde. L-Aspartate 4-semialdehyde + Orthophosphate + NADP+ <=> 4-Phospho-L-aspartate + NADPH + H+ (R02291, EC 1.2.1.11). Catalysed by aspartate-semialdehyde dehydrogenase: NMO_0088.
* 2-Oxoglutarate <=> L-Glutamate. L-Alanine + 2-Oxoglutarate <=> Pyruvate + L-Glutamate (R00258, EC 2.6.1.2). Catalysed by alanine-synthesizing transaminase: NMO_1303.
* Links 2-Oxoglutarate + L-Phenylalanine and L-Glutamate + Phenylpyruvate. L-Phenylalanine + 2-Oxoglutarate <=> Phenylpyruvate + L-Glutamate (R00694, EC 2.6.1.1). Catalysed by aspartate aminotransferase: aspC (NMO_0422).
* Links 2-Oxoglutarate + L-Tyrosine and L-Glutamate + 3-(4-Hydroxyphenyl)pyruvate. L-Tyrosine + 2-Oxoglutarate <=> 3-(4-Hydroxyphenyl)pyruvate + L-Glutamate (R00734, EC 2.6.1.1). Catalysed by aspartate aminotransferase: aspC.
* 2-Oxoglutarate => Succinyl-CoA. 2-Oxoglutarate + CoA + NAD+ <=> Succinyl-CoA + CO2 + NADH + H+ (R08549, EC 1.2.1.105). Catalysed by 2-oxoglutarate dehydrogenase E1 component: sucA (NMO_0851); dihydrolipoyl dehydrogenase: lpdA2 (NMO_0844), lpdA3 (NMO_0853), lpdA (NMO_1181); 2-oxoglutarate dehydrogenase E2 component (dihydrolipoamide succinyltransferase): sucB (NMO_0852).
* 2-Oxoadipate => Glutaryl-CoA. 2-Oxoadipate + CoA + NAD+ <=> Glutaryl-CoA + CO2 + NADH + H+ (R01933, EC 1.2.1.-). Catalysed by dihydrolipoyl dehydrogenase: lpdA2, lpdA3, lpdA; 2-oxoglutarate dehydrogenase E2 component (dihydrolipoamide succinyltransferase): sucB.
* Pyruvate => Acetyl-CoA. Pyruvate + CoA + NAD+ <=> Acetyl-CoA + CO2 + NADH + H+ (R00209, EC 1.2.1.104). Catalysed by pyruvate dehydrogenase E1 component: aceE (NMO_1179); dihydrolipoyl dehydrogenase: lpdA2, lpdA3, lpdA; pyruvate dehydrogenase E2 component (dihydrolipoyllysine-residue acetyltransferase): aceF (NMO_1180).
* 3-Methyl-2-oxobutanoic acid => 2-Methylpropanoyl-CoA. 3-Methyl-2-oxobutanoic acid + CoA + NAD+ <=> 2-Methylpropanoyl-CoA + CO2 + NADH + H+ (R01210, EC 1.2.1.25). Catalysed by dihydrolipoyl dehydrogenase: lpdA2, lpdA3, lpdA.
* 2-Oxobutanoate <=> (S)-2-Aminobutanoate. (S)-2-Aminobutanoate + 2-Oxoglutarate <=> 2-Oxobutanoate + L-Glutamate (R10991, EC 2.6.1.42). Catalysed by branched-chain amino acid aminotransferase: ilvE.
* (S)-3-Methyl-2-oxopentanoic acid => (S)-2-Methylbutanoyl-CoA. (S)-3-Methyl-2-oxopentanoic acid + CoA + NAD+ <=> (S)-2-Methylbutanoyl-CoA + CO2 + NADH + H+ (R03171, EC 1.2.1.25). Catalysed by dihydrolipoyl dehydrogenase: lpdA2, lpdA3, lpdA.
* Oxaloacetate <=> L-Aspartate. L-Aspartate + 2-Oxoglutarate <=> Oxaloacetate + L-Glutamate (R00355, EC 2.6.1.1). Catalysed by aspartate aminotransferase: aspC.
* alpha-Isopropylmalate => (2R,3S)-3-Isopropylmalate. (2R,3S)-3-Isopropylmalate <=> alpha-Isopropylmalate (R10170, EC 4.2.1.33). Catalysed by 3-isopropylmalate/(R)-2-methylmalate dehydratase large subunit: leuC; 3-isopropylmalate/(R)-2-methylmalate dehydratase small subunit: leuD.
* (2R,3S)-3-Isopropylmalate => 4-Methyl-2-oxopentanoate. (2R,3S)-3-Isopropylmalate + NAD+ <=> 4-Methyl-2-oxopentanoate + CO2 + NADH + H+ (R10052, EC 1.1.1.85). Catalysed by 3-isopropylmalate dehydrogenase: leuB.
* 4-Methyl-2-oxopentanoate <=> L-Leucine. L-Leucine + 2-Oxoglutarate <=> 4-Methyl-2-oxopentanoate + L-Glutamate (R01090, EC 2.6.1.42). Catalysed by branched-chain amino acid aminotransferase: ilvE.
* 4-Methyl-2-oxopentanoate => 3-Methylbutanoyl-CoA. 4-Methyl-2-oxopentanoate + CoA + NAD+ <=> 3-Methylbutanoyl-CoA + CO2 + NADH + H+ (R01651, EC 1.2.1.25). Catalysed by dihydrolipoyl dehydrogenase: lpdA2, lpdA3, lpdA.
* 2-(2'-Methylthio)ethylmalic acid <=> 3-(2'-Methylthio)ethylmalic acid (R08620, EC 4.2.1.170). Catalysed by 3-isopropylmalate/(R)-2-methylmalate dehydratase large subunit: leuC.
* Links 2-Oxo-5-methylthiopentanoic acid and Homomethionine. 2-Oxo-5-methylthiopentanoic acid + L-Amino acid <=> Homomethionine + 2-Oxo acid (R08622, EC 2.6.1.-). Catalysed by branched-chain amino acid aminotransferase: ilvE.
* 2-(3'-Methylthio)propylmalic acid <=> 3-(3'-Methylthio)propylmalic acid (R08624, EC 4.2.1.170). Catalysed by 3-isopropylmalate/(R)-2-methylmalate dehydratase large subunit: leuC.
* Links 2-Oxo-6-methylthiohexanoic acid and Dihomomethionine. 2-Oxo-6-methylthiohexanoic acid + L-Amino acid <=> Dihomomethionine + 2-Oxo acid (R08626, EC 2.6.1.-). Catalysed by branched-chain amino acid aminotransferase: ilvE.
* 2-(4'-Methylthio)butylmalic acid <=> 3-(4'-Methylthio)butylmalic acid (R08628, EC 4.2.1.170). Catalysed by 3-isopropylmalate/(R)-2-methylmalate dehydratase large subunit: leuC.
* 2-(5'-Methylthio)pentylmalic acid <=> 3-(5'-Methylthio)pentylmalic acid (R08634, EC 4.2.1.170). Catalysed by 3-isopropylmalate/(R)-2-methylmalate dehydratase large subunit: leuC.
* 2-(6'-Methylthio)hexylmalic acid <=> 3-(6'-Methylthio)hexylmalic acid (R08641, EC 4.2.1.170). Catalysed by 3-isopropylmalate/(R)-2-methylmalate dehydratase large subunit: leuC.
* 2-(7'-Methylthio)heptylmalic acid <=> 3-(7'-Methylthio)heptylmalic acid (R08645, EC 4.2.1.170). Catalysed by 3-isopropylmalate/(R)-2-methylmalate dehydratase large subunit: leuC.

This pathway is 2-Oxocarboxylic acid metabolism - Neisseria meningitidis alpha14 (cnl strain).
KEGG pathway nmi01210
Class: Pathway map

[Modules complete in this genome]
* Valine/isoleucine biosynthesis, pyruvate => valine / 2-oxobutanoate => isoleucine (M00019)
* Ornithine biosynthesis, glutamate => ornithine (M00028)
* Citrate cycle, first carbon oxidation, oxaloacetate => 2-oxoglutarate (M00010)
* Citrate cycle, second carbon oxidation, 2-oxoglutarate => oxaloacetate (M00011)
* Leucine biosynthesis, 2-oxoisovalerate => 2-oxoisocaproate (M00432)
* Pyruvate oxidation, pyruvate => acetyl-CoA (M00307)
